Cardiolipin Biosynthesis CL(i-13:0/a-25:0/a-25:0/i-21:0)[rac] (SMP0427490)

Organism: Mus musculus
Category: Metabolite Pathway / Metabolic

Description
Cardiolipin (CL) is an important component of the inner mitochondrial membrane where it constitutes about 20% of the total lipid composition. It is essential for the optimal function of numerous enzymes that are involved in mitochondrial energy metabolism (Wikipedia). Cardiolipin biosynthesis occurs mainly in the mitochondria, but there also exists an alternative synthesis route for CDP-diacylglycerol that takes place in the endoplasmic reticulum. This second route may supplement this pathway. All membrane-localized enzymes are coloured dark green in the image. First, dihydroxyacetone phosphate (or glycerone phosphate) from glycolysis is used by the cytosolic enzyme glycerol-3-phosphate dehydrogenase [NAD(+)] to synthesize sn-glycerol 3-phosphate. Second, the mitochondrial outer membrane enzyme glycerol-3-phosphate acyltransferase esterifies an acyl-group to the sn-1 position of sn-glycerol 3-phosphate to form 1-acyl-sn-glycerol 3-phosphate (lysophosphatidic acid or LPA). Third, the enzyme 1-acyl-sn-glycerol-3-phosphate acyltransferase converts LPA into phosphatidic acid (PA or 1,2-diacyl-sn-glycerol 3-phosphate) by esterifying an acyl-group to the sn-2 position of the glycerol backbone. PA is then transferred to the inner mitochondrial membrane to continue cardiolipin synthesis. Fourth, magnesium-dependent phosphatidate cytidylyltransferase catalyzes the conversion of PA into CDP-diacylglycerol. Fifth, CDP-diacylglycerol--glycerol-3-phosphate 3-phosphatidyltransferase synthesizes phosphatidylglycerophosphate (PGP). Sixth, phosphatidylglycerophosphatase and protein-tyrosine phosphatase dephosphorylates PGP to form phosphatidylglycerol (PG). Last, cardiolipin synthase catalyzes the synthesis of cardiolipin by transferring a phosphatidyl group from a second CDP-diacylglycerol to PG. It requires a divalent metal cation cofactor.

Reactions among these elements
1. Dihydroxyacetone phosphate + NADH => Glycerol 3-phosphate + NAD; catalyst: Glycerol-3-phosphate dehydrogenase [NAD(+)], cytoplasmic (Gpd1)
2. Isotridecanoyl-CoA + Glycerol 3-phosphate => Coenzyme A + LysoPA(i-13:0/0:0); catalyst: Glycerol-3-phosphate acyltransferase
3. LysoPA(i-13:0/0:0) + Anteisopentacosanoyl-CoA => PA(i-13:0/a-25:0) + Coenzyme A; catalyst: 1-Acyl-sn-glycerol-3-phosphate acyltransferase epsilon
4. Cytidine triphosphate + PA(i-13:0/a-25:0) => Pyrophosphate + CDP-DG(i-13:0/a-25:0); catalyst: Phosphatidate cytidylyltransferase 2
5. CDP-DG(i-13:0/a-25:0) + Glycerol 3-phosphate => PGP(i-13:0/a-25:0) + Cytidine monophosphate; catalyst: CDP-diacylglycerol--glycerol-3-phosphate 3-phosphatidyltransferase, mitochondrial

Proteins
Glycerol-3-phosphate dehydrogenase [NAD(+)], cytoplasmic (Gpd1, P13707); Glycerol-3-phosphate dehydrogenase [NAD(+)], cytoplasmic (Gpd1, Q5DTS5); 1-Acyl-sn-glycerol-3-phosphate acyltransferase epsilon (Agpat5, Q9D1E8); 1-acyl-sn-glycerol-3-phosphate acyltransferase epsilon (Agpat5, Q8CGN6); Phosphatidate cytidylyltransferase 2 (Cds2, Q99L43); Phosphatidate cytidylyltransferase 2 (Cds2, Q6NSU1); CDP-diacylglycerol--glycerol-3-phosphate 3-phosphatidyltransferase, mitochondrial (Pgs1, Q8BHF7); CDP-diacylglycerol--glycerol-3-phosphate 3-phosphatidyltransferase, mitochondrial (Pgs1, Q8R4R7); Phosphatidylglycerophosphatase and protein-tyrosine phosphatase 1 (Ptpmt1, Q66GT5); Phosphatidylglycerophosphatase and protein-tyrosine phosphatase 1 (Ptpmt1, Q9D622); Glycerol-3-phosphate acyltransferase; Cardiolipin synthase

Genes in the diagram
Gpam, Crls1

Metabolites
Anteisopentacosanoyl-CoA; CDP-DG(a-25:0/i-21:0); CDP-DG(i-13:0/a-25:0); Coenzyme A; Cytidine monophosphate; Cytidine triphosphate; Dihydroxyacetone phosphate; Glycerol 3-phosphate; Hydrogen Ion; Isotridecanoyl-CoA; LysoPA(i-13:0/0:0); NAD; NADH; PA(i-13:0/a-25:0); PG(16:0/16:0); PGP(i-13:0/a-25:0); Phosphate; Pyrophosphate; Water

References
PMID 3027100, PMID 3755721, PMID 3015943, PMID 1721057, PMID 16682971, PMID 16141072